A KEGG organism pathway
Organism: Burkholderia plantarii PG1 (Prokaryotes > Bacteria > Betaproteobacteria > Burkholderia)
Projected from a reference pathway through KEGG orthologs, so not all of it need apply to this organism.

Reactions
Urea => CO2. Urea + H2O <=> CO2 + 2 Ammonia (R00131, EC 3.5.1.5). Catalysed by urease subunit alpha: ureC (BGL_1c07430); urease subunit beta: ureB (BGL_1c07440); urease subunit gamma: urea (BGL_1c07450).
Urea => Urea-1-carboxylate. ATP + Urea + HCO3- <=> ADP + Orthophosphate + Urea-1-carboxylate (R00774, EC 6.3.4.6). Catalysed by urea/guanidine carboxylase: BGL_2c09810.
Urea-1-carboxylate => CO2. Urea-1-carboxylate + H2O <=> 2 CO2 + 2 Ammonia (R00005, EC 3.5.1.54). Catalysed by allophanate hydrolase: BGL_2c09820.
Urea => HCO3-. Urea + 2 H2O <=> HCO3- + 2 Ammonia (R13420, EC 3.5.1.5). Catalysed by urease subunit alpha: ureC; urease subunit beta: ureB; urease subunit gamma: urea.
ATP + Guanidine + HCO3- <=> ADP + Orthophosphate + Carboxyguanidine (R13626, EC 6.3.4.26). Catalysed by urea/guanidine carboxylase: BGL_2c09810.

The pathway described above: Atrazine degradation - Burkholderia plantarii PG1
KEGG pathway bgp00791
Class: Metabolism > Xenobiotics biodegradation and metabolism
